De Novo Triacylglycerol Biosynthesis TG(16:1(9Z)/18:3(9Z,12Z,15Z)/20:4(5Z,8Z,11Z,14Z)) (SMP0065614, PW066624)

Organism: Mus musculus
Category: Metabolic

Reactions and transport:
1. NADH + Dihydroxyacetone phosphate + Hydrogen Ion => NAD + Glycerol 3-phosphate; catalysed by Glycerol-3-phosphate dehydrogenase [NAD(+)], cytoplasmic (Gpd1)
2. Palmitoleyl-CoA + Glycerol 3-phosphate => Coenzyme A + LPA(16:1(9Z)/0:0); catalysed by Glycerol-3-phosphate acyltransferase 1, mitochondrial (Gpam)
3. Transport: LPA(16:1(9Z)/0:0) [Mitochondrial Outer Membrane] => LPA(16:1(9Z)/0:0) [Endoplasmic Reticulum Membrane]
4. LPA(16:1(9Z)/0:0) + alpha-Linolenoyl-CoA => Coenzyme A + PA(16:1(9Z)/18:3(9Z,12Z,15Z)); catalysed by 1-acyl-sn-glycerol-3-phosphate acyltransferase beta (Agpat2)
5. Water + PA(16:1(9Z)/18:3(9Z,12Z,15Z)) => DG(16:1(9Z)/18:3(9Z,12Z,15Z)/0:0) + Phosphate; catalysed by Phosphatidate phosphatase LPIN1 (Lpin1)
6. DG(16:1(9Z)/18:3(9Z,12Z,15Z)/0:0) + Arachidonyl-CoA => Coenzyme A + TG(16:1(9Z)/18:3(9Z,12Z,15Z)/20:4(5Z,8Z,11Z,14Z)); catalysed by Diacylglycerol O-acyltransferase 1 (Dgat1)

Linked pathways:
Glycolysis via Dihydroxyacetone phosphate

Proteins:
Diacylglycerol O-acyltransferase 1 (Dgat1, Q9Z2A7); Glycerol-3-phosphate acyltransferase 1, mitochondrial (Gpam, Q61586); Phosphatidate phosphatase LPIN1 (Lpin1, Q91ZP3); 1-acyl-sn-glycerol-3-phosphate acyltransferase beta (Agpat2, Q8K3K7); Glycerol-3-phosphate dehydrogenase [NAD(+)], cytoplasmic (Gpd1, P13707)

Metabolites:
Arachidonyl-CoA; Coenzyme A; DG(16:1(9Z)/18:3(9Z,12Z,15Z)/0:0); Dihydroxyacetone phosphate; Glycerol 3-phosphate; Hydrogen Ion; LPA(16:1(9Z)/0:0); NAD; NADH; PA(16:1(9Z)/18:3(9Z,12Z,15Z)); Palmitoleyl-CoA; Phosphate; TG(16:1(9Z)/18:3(9Z,12Z,15Z)/20:4(5Z,8Z,11Z,14Z)); Water; alpha-Linolenoyl-CoA

Summary:
A triglyceride (TG, triacylglycerol, TAG, or triacylglyceride) is an ester derived from glycerol and three fatty acids. Triglycerides are the main constituents of body fat in humans and other animals, as well as vegetable fat. They are also present in the blood to enable the bidirectional transference of adipose fat and blood glucose from the liver, and are a major component of human skin oils (Wikipedia). De novo biosynthesis of triglycerides is also known as the phosphatidic acid pathway, and it is mainly associated with the liver and adipose tissue. All membrane-localized enzymes are coloured dark green in the image. First, dihydroxyacetone phosphate (or glycerone phosphate) from glycolysis is used by the cytosolic enzyme glycerol-3-phosphate dehydrogenase [NAD(+)] to synthesize sn-glycerol 3-phosphate. Second, the mitochondrial outer membrane enzyme glycerol-3-phosphate acyltransferase esterifies an acyl-group to the sn-1 position of sn-glycerol 3-phosphate to form 1-acyl-sn-glycerol 3-phosphate (lysophosphatidic acid or LPA). The next three steps are localized to the endoplasmic reticulum membrane. The enzyme 1-acyl-sn-glycerol-3-phosphate acyltransferase converts LPA into phosphatidic acid (1,2-diacyl-sn-glycerol 3-phosphate) by esterifying an acyl-group to the sn-2 position of the glycerol backbone. Next, magnesium-dependent phosphatidate phosphatase catalyzes the conversion of phosphatidic acid into diacylglycerol. Last, the enzyme diacylglycerol O-acyltransferase synthesizes triacylglycerol from diacylglycerol and a fatty acyl-CoA.